A KEGG organism pathway
Organism: Serratia sp. Tan611 (Prokaryotes > Bacteria > Enterobacteria > Serratia)
The steps and any description are KEGG's general ones. This genome's genes are matched to them by orthology.
Only part of this genome's gene assignments is listed here.

## Reaction sequence 1
1. Pyruvate => (S)-2-Acetolactate. (S)-2-Acetolactate + CO2 <=> 2 Pyruvate (R00226, EC 2.2.1.6). Catalysed by acetolactate synthase I/II/III large subunit: ilvB (TAN611_0750), ilvI (TAN611_0766), ilvI (TAN611_3284), budB (TAN611_3419), ilvB (TAN611_3904), ilvG (TAN611_4629); acetolactate synthase I/III small subunit: ilvN (TAN611_0749), ilvH (TAN611_0767); acetolactate synthase II small subunit: ilvM (TAN611_4628).
2. (S)-2-Acetolactate <=> 3-Hydroxy-3-methyl-2-oxobutanoic acid (R05071, EC 1.1.1.86). Catalysed by ketol-acid reductoisomerase: ilvC (TAN611_4621).
3. 3-Hydroxy-3-methyl-2-oxobutanoic acid <=> (R)-2,3-Dihydroxy-3-methylbutanoate. (R)-2,3-Dihydroxy-3-methylbutanoate + NADP+ <=> 3-Hydroxy-3-methyl-2-oxobutanoic acid + NADPH + H+ (R04440, EC 1.1.1.86). Catalysed by ketol-acid reductoisomerase: ilvC.
Alternative to steps 2-3: (S)-2-Acetolactate => (R)-2,3-Dihydroxy-3-methylbutanoate. (R)-2,3-Dihydroxy-3-methylbutanoate + NADP+ <=> (S)-2-Acetolactate + NADPH + H+ (R04439, EC 1.1.1.86). Catalysed by ketol-acid reductoisomerase: ilvC.
4. (R)-2,3-Dihydroxy-3-methylbutanoate => 3-Methyl-2-oxobutanoic acid. (R)-2,3-Dihydroxy-3-methylbutanoate <=> 3-Methyl-2-oxobutanoic acid + H2O (R04441, EC 4.2.1.9). Catalysed by dihydroxy-acid dehydratase: ilvD (TAN611_4626).
5. 3-Methyl-2-oxobutanoic acid => L-Valine. L-Valine + 2-Oxoglutarate <=> 3-Methyl-2-oxobutanoic acid + L-Glutamate (R01214, EC 2.6.1.42). Catalysed by branched-chain amino acid aminotransferase: ilvE (TAN611_4627).
6. New starting compound: 2-Oxobutanoate => (S)-2-Aceto-2-hydroxybutanoate. Pyruvate + 2-Oxobutanoate <=> (S)-2-Aceto-2-hydroxybutanoate + CO2 (R08648, EC 2.2.1.6). Catalysed by acetolactate synthase I/II/III large subunit: ilvB, ilvI, budB, ilvG; acetolactate synthase I/III small subunit: ilvN, ilvH; acetolactate synthase II small subunit: ilvM.
7. (S)-2-Aceto-2-hydroxybutanoate <=> (R)-3-Hydroxy-3-methyl-2-oxopentanoate (R05069, EC 1.1.1.86). Catalysed by ketol-acid reductoisomerase: ilvC.
8. (R)-3-Hydroxy-3-methyl-2-oxopentanoate <=> (R)-2,3-Dihydroxy-3-methylpentanoate. (R)-2,3-Dihydroxy-3-methylpentanoate + NADP+ <=> (R)-3-Hydroxy-3-methyl-2-oxopentanoate + NADPH + H+ (R05068, EC 1.1.1.86). Catalysed by ketol-acid reductoisomerase: ilvC.
9. (R)-2,3-Dihydroxy-3-methylpentanoate => (S)-3-Methyl-2-oxopentanoic acid. (R)-2,3-Dihydroxy-3-methylpentanoate <=> (S)-3-Methyl-2-oxopentanoic acid + H2O (R05070, EC 4.2.1.9). Catalysed by dihydroxy-acid dehydratase: ilvD.
10. (S)-3-Methyl-2-oxopentanoic acid => L-Isoleucine. L-Isoleucine + 2-Oxoglutarate <=> (S)-3-Methyl-2-oxopentanoic acid + L-Glutamate (R02199, EC 2.6.1.42). Catalysed by branched-chain amino acid aminotransferase: ilvE.

## Reaction sequence 2
1. 3-Methyl-2-oxobutanoic acid + Acetyl-CoA => alpha-Isopropylmalate. alpha-Isopropylmalate + CoA <=> Acetyl-CoA + 3-Methyl-2-oxobutanoic acid + H2O (R01213, EC 2.3.3.13). Catalysed by 2-isopropylmalate synthase: leuA (TAN611_0761), leuA (TAN611_2616).
2. alpha-Isopropylmalate <=> (2R,3S)-3-Isopropylmalate. alpha-Isopropylmalate <=> 2-Isopropylmaleate + H2O (R03968, EC 4.2.1.33). Catalysed by 3-isopropylmalate/(R)-2-methylmalate dehydratase large subunit: leuC (TAN611_0759); 3-isopropylmalate/(R)-2-methylmalate dehydratase small subunit: leuD (TAN611_0758). Then: (2R,3S)-3-Isopropylmalate <=> 2-Isopropylmaleate + H2O (R04001, EC 4.2.1.33). Catalysed by 3-isopropylmalate/(R)-2-methylmalate dehydratase large subunit: leuC; 3-isopropylmalate/(R)-2-methylmalate dehydratase small subunit: leuD.
3. (2R,3S)-3-Isopropylmalate => 4-Methyl-2-oxopentanoate. (2R,3S)-3-Isopropylmalate + NAD+ <=> (2S)-2-Isopropyl-3-oxosuccinate + NADH + H+ (R04426, EC 1.1.1.85). Catalysed by 3-isopropylmalate dehydrogenase: leuB (TAN611_0760). Then: 4-Methyl-2-oxopentanoate + CO2 <=> (2S)-2-Isopropyl-3-oxosuccinate (R01652). Non-enzymatic.

## Reaction sequence 3 (genes listed for only part of it)
1. Pyruvate => (R)-2-Methylmalate. Reaction R07399.
2. (R)-2-Methylmalate => 2-Methylmaleate. (R)-2-Methylmalate <=> 2-Methylmaleate + H2O (R03896, EC 4.2.1.35). Catalysed by 3-isopropylmalate/(R)-2-methylmalate dehydratase large subunit: leuC; 3-isopropylmalate/(R)-2-methylmalate dehydratase small subunit: leuD.
3. 2-Methylmaleate => D-erythro-3-Methylmalate. 2-Methylmaleate + H2O <=> D-erythro-3-Methylmalate (R03898, EC 4.2.1.35). Catalysed by 3-isopropylmalate/(R)-2-methylmalate dehydratase large subunit: leuC; 3-isopropylmalate/(R)-2-methylmalate dehydratase small subunit: leuD.
4. D-erythro-3-Methylmalate => 2-Oxobutanoate. 2-Oxobutanoate + CO2 + NADH + H+ <=> D-erythro-3-Methylmalate + NAD+ (R00994, EC 1.1.1.85). Catalysed by 3-isopropylmalate dehydrogenase: leuB.

## Further reactions
3-Methyl-2-oxobutanoic acid <=> L-Valine. L-Valine + Pyruvate <=> 3-Methyl-2-oxobutanoic acid + L-Alanine (R01215, EC 2.6.1.66). Catalysed by valine--pyruvate aminotransferase: avtA (TAN611_0019); alanine-synthesizing transaminase: yfbQ (TAN611_3301).
L-Leucine <=> 4-Methyl-2-oxopentanoate. L-Leucine + 2-Oxoglutarate <=> 4-Methyl-2-oxopentanoate + L-Glutamate (R01090, EC 2.6.1.42). Catalysed by branched-chain amino acid aminotransferase: ilvE.

Name of this pathway: Valine, leucine and isoleucine biosynthesis - Serratia sp. Tan611
KEGG pathway sert00290
Class: Metabolism > Amino acid metabolism

## Modules complete in this genome
Valine/isoleucine biosynthesis, pyruvate => valine / 2-oxobutanoate => isoleucine (M00019)
Isoleucine biosynthesis, threonine => 2-oxobutanoate => isoleucine (M00570)
Leucine biosynthesis, 2-oxoisovalerate => 2-oxoisocaproate (M00432)
